Citric Acid Cycle in Escherichia coli (genome 562.13755)
Subsystem of BiGGr 562_13755, a genome-scale metabolic model of Escherichia coli (genome 562.13755). It holds 12 reactions and 21 genes.
The model file names no subsystems; reactions are grouped by the subsystem or pathway that their identifiers have in BiGG, VMH, KEGG or MetaCyc, so a group may be only a fragment of its pathway.

- 2-demethylmenaquinol-8 + fumarate(2-) → 2-demethylmenaquinone-8 + succinate(2-) in the cytosol. fumarate reductase (EC 1.3.99.1), encoded by LKEBDBAN_03619 and LKEBDBAN_03618 and LKEBDBAN_03620 and LKEBDBAN_03621.
- ATP(4-) + coenzyme A(4-) + succinate(2-) ⇌ ADP(3-) + phosphate + succinyl-CoA(5-) in the cytosol. succinyl-CoA synthetase (ADP-forming) (EC 6.2.1.5), encoded by LKEBDBAN_00023 and LKEBDBAN_00022.
- fumarate(2-) + H2O ⇌ (S)-malate(2-) in the cytosol. fumarase (EC 4.2.1.2), encoded by LKEBDBAN_00942 or LKEBDBAN_03586 or LKEBDBAN_00941.
- (S)-malate(2-) + menaquinone-8 → menaquinol-8 + oxaloacetate(2-) in the cytosol. Malate dehydrogenase (menaquinone 8 as acceptor), encoded by LKEBDBAN_01592.
- fumarate(2-) + menaquinol-8 → menaquinone-8 + succinate(2-) in the cytosol. fumarate reductase, encoded by LKEBDBAN_03619 and LKEBDBAN_03618 and LKEBDBAN_03620 and LKEBDBAN_03621.
- acetyl-CoA(4-) + H2O + oxaloacetate(2-) → citrate(3-) + coenzyme A(4-) + hydron in the cytosol. citrate synthase (EC 2.3.3.1, 2.3.3.16, 2.3.3.3), encoded by LKEBDBAN_00014.
- citrate(3-) → acetate + oxaloacetate(2-) in the cytosol. Citrate lyase (EC 4.1.3.6), encoded by LKEBDBAN_04489 and LKEBDBAN_04492 and LKEBDBAN_04491 and LKEBDBAN_04490.
- 2-oxoglutarate(2-) + coenzyme A(4-) + NAD(1-) → CO2 + NADH(2-) + succinyl-CoA(5-) in the cytosol. 2-Oxogluterate dehydrogenase (EC 1.2.1.52, 1.2.4.2, 1.8.1.4), encoded by LKEBDBAN_00021 and LKEBDBAN_03962 and LKEBDBAN_00020.
- (S)-malate(2-) + ubiquinone-8 → oxaloacetate(2-) + ubiquinol-8 in the cytosol. Malate dehydrogenase (ubiquinone 8 as acceptor), encoded by LKEBDBAN_01592.
- (S)-malate(2-) + dioxygen → hydrogen peroxide + oxaloacetate(2-) in the cytosol. malate oxidase (EC 1.1.5.4), no gene assigned.
- cis-aconitate(3-) + H2O ⇌ isocitrate(3-) in the cytosol. aconitase (half-reaction B, Isocitrate hydro-lyase) (EC 4.2.1.3), encoded by LKEBDBAN_03964 or LKEBDBAN_00653.
- isocitrate(3-) + NADP(3-) ⇌ 2-oxoglutarate(2-) + CO2 + NADPH(4-) in the cytosol. isocitrate dehydrogenase (NADP) (EC 1.1.1.42), encoded by LKEBDBAN_00490.